Transport, biofluid in Homo sapiens (part 75 of 78)
Subsystem of Male whole body metabolic reconstruction, Harvetta. (Digital-Metabolic-Twin-Centre/gpuGEM), a genome-scale metabolic model of Homo sapiens. It holds 19248 reactions and 3 genes.

18146. Exchange of TrpAspAsp (LI) (LI_EX_trpaspasp[luLI]_[fe])
   Tryptophanyl-Aspartyl-Aspartate [luLI] => Tryptophanyl-Aspartyl-Aspartate [fe]

18147. Exchange of TrpGlnGln (GI) (GI_EX_trpglngln[lu]_[d])
   Tryptophanyl-Glutaminyl-Glutamine [d] => Tryptophanyl-Glutaminyl-Glutamine [lu]

18148. Exchange of TrpGlnGln (SI) (SI_EX_trpglngln[lu]_[luSI])
   Tryptophanyl-Glutaminyl-Glutamine [lu] => Tryptophanyl-Glutaminyl-Glutamine [luSI]

18149. Exchange of TrpGlnGln (SI) (SI_EX_trpglngln[luSI]_[luLI])
   Tryptophanyl-Glutaminyl-Glutamine [luSI] => Tryptophanyl-Glutaminyl-Glutamine [luLI]

18150. Exchange of TrpGlnGln (LI) (LI_EX_trpglngln[luLI]_[fe])
   Tryptophanyl-Glutaminyl-Glutamine [luLI] => Tryptophanyl-Glutaminyl-Glutamine [fe]

18151. Exchange of TrpGluGly (GI) (GI_EX_trpglugly[lu]_[d])
   Tryptophanyl-Glutamyl-Glycine [d] => Tryptophanyl-Glutamyl-Glycine [lu]

18152. Exchange of TrpGluGly (SI) (SI_EX_trpglugly[lu]_[luSI])
   Tryptophanyl-Glutamyl-Glycine [lu] => Tryptophanyl-Glutamyl-Glycine [luSI]

18153. Exchange of TrpGluGly (SI) (SI_EX_trpglugly[luSI]_[luLI])
   Tryptophanyl-Glutamyl-Glycine [luSI] => Tryptophanyl-Glutamyl-Glycine [luLI]

18154. Exchange of TrpGluGly (LI) (LI_EX_trpglugly[luLI]_[fe])
   Tryptophanyl-Glutamyl-Glycine [luLI] => Tryptophanyl-Glutamyl-Glycine [fe]

18155. Exchange of TrpGluLeu (GI) (GI_EX_trpgluleu[lu]_[d])
   Tryptophanyl-Glutamyl-Leucine [d] => Tryptophanyl-Glutamyl-Leucine [lu]

18156. Exchange of TrpGluLeu (SI) (SI_EX_trpgluleu[lu]_[luSI])
   Tryptophanyl-Glutamyl-Leucine [lu] => Tryptophanyl-Glutamyl-Leucine [luSI]

18157. Exchange of TrpGluLeu (SI) (SI_EX_trpgluleu[luSI]_[luLI])
   Tryptophanyl-Glutamyl-Leucine [luSI] => Tryptophanyl-Glutamyl-Leucine [luLI]

18158. Exchange of TrpGluLeu (LI) (LI_EX_trpgluleu[luLI]_[fe])
   Tryptophanyl-Glutamyl-Leucine [luLI] => Tryptophanyl-Glutamyl-Leucine [fe]

18159. Exchange of TrpGluPro (GI) (GI_EX_trpglupro[lu]_[d])
   Tryptophanyl-Glutamyl-Proline [d] => Tryptophanyl-Glutamyl-Proline [lu]

18160. Exchange of TrpGluPro (SI) (SI_EX_trpglupro[lu]_[luSI])
   Tryptophanyl-Glutamyl-Proline [lu] => Tryptophanyl-Glutamyl-Proline [luSI]

18161. Exchange of TrpGluPro (SI) (SI_EX_trpglupro[luSI]_[luLI])
   Tryptophanyl-Glutamyl-Proline [luSI] => Tryptophanyl-Glutamyl-Proline [luLI]

18162. Exchange of TrpGluPro (LI) (LI_EX_trpglupro[luLI]_[fe])
   Tryptophanyl-Glutamyl-Proline [luLI] => Tryptophanyl-Glutamyl-Proline [fe]

18163. Exchange of TrpGlutyr (GI) (GI_EX_trpglutyr[lu]_[d])
   Tryptophanyl-Glutamyl-Tyrosine [d] => Tryptophanyl-Glutamyl-Tyrosine [lu]

18164. Exchange of TrpGlutyr (SI) (SI_EX_trpglutyr[lu]_[luSI])
   Tryptophanyl-Glutamyl-Tyrosine [lu] => Tryptophanyl-Glutamyl-Tyrosine [luSI]

18165. Exchange of TrpGlutyr (SI) (SI_EX_trpglutyr[luSI]_[luLI])
   Tryptophanyl-Glutamyl-Tyrosine [luSI] => Tryptophanyl-Glutamyl-Tyrosine [luLI]

18166. Exchange of TrpGlutyr (LI) (LI_EX_trpglutyr[luLI]_[fe])
   Tryptophanyl-Glutamyl-Tyrosine [luLI] => Tryptophanyl-Glutamyl-Tyrosine [fe]

18167. Exchange of TrpGlyLeu (GI) (GI_EX_trpglyleu[lu]_[d])
   Tryptophanyl-Glycyl-Leucine [d] => Tryptophanyl-Glycyl-Leucine [lu]

18168. Exchange of TrpGlyLeu (SI) (SI_EX_trpglyleu[lu]_[luSI])
   Tryptophanyl-Glycyl-Leucine [lu] => Tryptophanyl-Glycyl-Leucine [luSI]

18169. Exchange of TrpGlyLeu (SI) (SI_EX_trpglyleu[luSI]_[luLI])
   Tryptophanyl-Glycyl-Leucine [luSI] => Tryptophanyl-Glycyl-Leucine [luLI]

18170. Exchange of TrpGlyLeu (LI) (LI_EX_trpglyleu[luLI]_[fe])
   Tryptophanyl-Glycyl-Leucine [luLI] => Tryptophanyl-Glycyl-Leucine [fe]

18171. Exchange of TrpGlyPhe (GI) (GI_EX_trpglyphe[lu]_[d])
   Tryptophanyl-Glycyl-Phenylalanine [d] => Tryptophanyl-Glycyl-Phenylalanine [lu]

18172. Exchange of TrpGlyPhe (SI) (SI_EX_trpglyphe[lu]_[luSI])
   Tryptophanyl-Glycyl-Phenylalanine [lu] => Tryptophanyl-Glycyl-Phenylalanine [luSI]

18173. Exchange of TrpGlyPhe (SI) (SI_EX_trpglyphe[luSI]_[luLI])
   Tryptophanyl-Glycyl-Phenylalanine [luSI] => Tryptophanyl-Glycyl-Phenylalanine [luLI]

18174. Exchange of TrpGlyPhe (LI) (LI_EX_trpglyphe[luLI]_[fe])
   Tryptophanyl-Glycyl-Phenylalanine [luLI] => Tryptophanyl-Glycyl-Phenylalanine [fe]

18175. Exchange of TrpGlyVal (GI) (GI_EX_trpglyval[lu]_[d])
   Tryptophanyl-Glycyl-Valine [d] => Tryptophanyl-Glycyl-Valine [lu]

18176. Exchange of TrpGlyVal (SI) (SI_EX_trpglyval[lu]_[luSI])
   Tryptophanyl-Glycyl-Valine [lu] => Tryptophanyl-Glycyl-Valine [luSI]

18177. Exchange of TrpGlyVal (SI) (SI_EX_trpglyval[luSI]_[luLI])
   Tryptophanyl-Glycyl-Valine [luSI] => Tryptophanyl-Glycyl-Valine [luLI]

18178. Exchange of TrpGlyVal (LI) (LI_EX_trpglyval[luLI]_[fe])
   Tryptophanyl-Glycyl-Valine [luLI] => Tryptophanyl-Glycyl-Valine [fe]

18179. Exchange of TrpHisMet (GI) (GI_EX_trphismet[lu]_[d])
   Tryptophanyl-Histidyl-Methionine [d] => Tryptophanyl-Histidyl-Methionine [lu]

18180. Exchange of TrpHisMet (SI) (SI_EX_trphismet[lu]_[luSI])
   Tryptophanyl-Histidyl-Methionine [lu] => Tryptophanyl-Histidyl-Methionine [luSI]

18181. Exchange of TrpHisMet (SI) (SI_EX_trphismet[luSI]_[luLI])
   Tryptophanyl-Histidyl-Methionine [luSI] => Tryptophanyl-Histidyl-Methionine [luLI]

18182. Exchange of TrpHisMet (LI) (LI_EX_trphismet[luLI]_[fe])
   Tryptophanyl-Histidyl-Methionine [luLI] => Tryptophanyl-Histidyl-Methionine [fe]

18183. Exchange of TrpIleLys (GI) (GI_EX_trpilelys[lu]_[d])
   Tryptophanyl-Isoleucyl-Lysine [d] => Tryptophanyl-Isoleucyl-Lysine [lu]

18184. Exchange of TrpIleLys (SI) (SI_EX_trpilelys[lu]_[luSI])
   Tryptophanyl-Isoleucyl-Lysine [lu] => Tryptophanyl-Isoleucyl-Lysine [luSI]

18185. Exchange of TrpIleLys (SI) (SI_EX_trpilelys[luSI]_[luLI])
   Tryptophanyl-Isoleucyl-Lysine [luSI] => Tryptophanyl-Isoleucyl-Lysine [luLI]

18186. Exchange of TrpIleLys (LI) (LI_EX_trpilelys[luLI]_[fe])
   Tryptophanyl-Isoleucyl-Lysine [luLI] => Tryptophanyl-Isoleucyl-Lysine [fe]

18187. Exchange of TrpIleTrp (GI) (GI_EX_trpiletrp[lu]_[d])
   Tryptophanyl-Isoleucyl-Tryptophan [d] => Tryptophanyl-Isoleucyl-Tryptophan [lu]

18188. Exchange of TrpIleTrp (SI) (SI_EX_trpiletrp[lu]_[luSI])
   Tryptophanyl-Isoleucyl-Tryptophan [lu] => Tryptophanyl-Isoleucyl-Tryptophan [luSI]

18189. Exchange of TrpIleTrp (SI) (SI_EX_trpiletrp[luSI]_[luLI])
   Tryptophanyl-Isoleucyl-Tryptophan [luSI] => Tryptophanyl-Isoleucyl-Tryptophan [luLI]

18190. Exchange of TrpIleTrp (LI) (LI_EX_trpiletrp[luLI]_[fe])
   Tryptophanyl-Isoleucyl-Tryptophan [luLI] => Tryptophanyl-Isoleucyl-Tryptophan [fe]

18191. Exchange of TrpLeuVal (GI) (GI_EX_trpleuval[lu]_[d])
   Tryptophanyl-Leucyl-Valine [d] => Tryptophanyl-Leucyl-Valine [lu]

18192. Exchange of TrpLeuVal (SI) (SI_EX_trpleuval[lu]_[luSI])
   Tryptophanyl-Leucyl-Valine [lu] => Tryptophanyl-Leucyl-Valine [luSI]

18193. Exchange of TrpLeuVal (SI) (SI_EX_trpleuval[luSI]_[luLI])
   Tryptophanyl-Leucyl-Valine [luSI] => Tryptophanyl-Leucyl-Valine [luLI]

18194. Exchange of TrpLeuVal (LI) (LI_EX_trpleuval[luLI]_[fe])
   Tryptophanyl-Leucyl-Valine [luLI] => Tryptophanyl-Leucyl-Valine [fe]

18195. Exchange of TrpLys (GI) (GI_EX_trplys[lu]_[d])
   Tryptophanyl-Lysine [d] => Tryptophanyl-Lysine [lu]

18196. Exchange of TrpLys (SI) (SI_EX_trplys[lu]_[luSI])
   Tryptophanyl-Lysine [lu] => Tryptophanyl-Lysine [luSI]

18197. Exchange of TrpLys (SI) (SI_EX_trplys[luSI]_[luLI])
   Tryptophanyl-Lysine [luSI] => Tryptophanyl-Lysine [luLI]

18198. Exchange of TrpLys (LI) (LI_EX_trplys[luLI]_[fe])
   Tryptophanyl-Lysine [luLI] => Tryptophanyl-Lysine [fe]

18199. Exchange of TrpMetArg (GI) (GI_EX_trpmetarg[lu]_[d])
   Tryptophanyl-Methionyl-Arginine [d] => Tryptophanyl-Methionyl-Arginine [lu]

18200. Exchange of TrpMetArg (SI) (SI_EX_trpmetarg[lu]_[luSI])
   Tryptophanyl-Methionyl-Arginine [lu] => Tryptophanyl-Methionyl-Arginine [luSI]

18201. Exchange of TrpMetArg (SI) (SI_EX_trpmetarg[luSI]_[luLI])
   Tryptophanyl-Methionyl-Arginine [luSI] => Tryptophanyl-Methionyl-Arginine [luLI]

18202. Exchange of TrpMetArg (LI) (LI_EX_trpmetarg[luLI]_[fe])
   Tryptophanyl-Methionyl-Arginine [luLI] => Tryptophanyl-Methionyl-Arginine [fe]

18203. Exchange of TrpMetVal (GI) (GI_EX_trpmetval[lu]_[d])
   Tryptophanyl-Methionyl-Valine [d] => Tryptophanyl-Methionyl-Valine [lu]

18204. Exchange of TrpMetVal (SI) (SI_EX_trpmetval[lu]_[luSI])
   Tryptophanyl-Methionyl-Valine [lu] => Tryptophanyl-Methionyl-Valine [luSI]

18205. Exchange of TrpMetVal (SI) (SI_EX_trpmetval[luSI]_[luLI])
   Tryptophanyl-Methionyl-Valine [luSI] => Tryptophanyl-Methionyl-Valine [luLI]

18206. Exchange of TrpMetVal (LI) (LI_EX_trpmetval[luLI]_[fe])
   Tryptophanyl-Methionyl-Valine [luLI] => Tryptophanyl-Methionyl-Valine [fe]

18207. Exchange of TrpPhe (GI) (GI_EX_trpphe[lu]_[d])
   Tryptophanyl-Phenylalanine [d] => Tryptophanyl-Phenylalanine [lu]

18208. Exchange of TrpPhe (SI) (SI_EX_trpphe[lu]_[luSI])
   Tryptophanyl-Phenylalanine [lu] => Tryptophanyl-Phenylalanine [luSI]

18209. Exchange of TrpPhe (SI) (SI_EX_trpphe[luSI]_[luLI])
   Tryptophanyl-Phenylalanine [luSI] => Tryptophanyl-Phenylalanine [luLI]

18210. Exchange of TrpPhe (LI) (LI_EX_trpphe[luLI]_[fe])
   Tryptophanyl-Phenylalanine [luLI] => Tryptophanyl-Phenylalanine [fe]

18211. Exchange of TrpProGly (GI) (GI_EX_trpprogly[lu]_[d])
   Tryptophanyl-Prolyl-Glycine [d] => Tryptophanyl-Prolyl-Glycine [lu]

18212. Exchange of TrpProGly (SI) (SI_EX_trpprogly[lu]_[luSI])
   Tryptophanyl-Prolyl-Glycine [lu] => Tryptophanyl-Prolyl-Glycine [luSI]

18213. Exchange of TrpProGly (SI) (SI_EX_trpprogly[luSI]_[luLI])
   Tryptophanyl-Prolyl-Glycine [luSI] => Tryptophanyl-Prolyl-Glycine [luLI]

18214. Exchange of TrpProGly (LI) (LI_EX_trpprogly[luLI]_[fe])
   Tryptophanyl-Prolyl-Glycine [luLI] => Tryptophanyl-Prolyl-Glycine [fe]

18215. Exchange of TrpProLeu (GI) (GI_EX_trpproleu[lu]_[d])
   Tryptophanyl-Prolyl-Leucine [d] => Tryptophanyl-Prolyl-Leucine [lu]

18216. Exchange of TrpProLeu (SI) (SI_EX_trpproleu[lu]_[luSI])
   Tryptophanyl-Prolyl-Leucine [lu] => Tryptophanyl-Prolyl-Leucine [luSI]

18217. Exchange of TrpProLeu (SI) (SI_EX_trpproleu[luSI]_[luLI])
   Tryptophanyl-Prolyl-Leucine [luSI] => Tryptophanyl-Prolyl-Leucine [luLI]

18218. Exchange of TrpProLeu (LI) (LI_EX_trpproleu[luLI]_[fe])
   Tryptophanyl-Prolyl-Leucine [luLI] => Tryptophanyl-Prolyl-Leucine [fe]

18219. Exchange of TrpProVal (GI) (GI_EX_trpproval[lu]_[d])
   Tryptophanyl-Prolyl-Valine [d] => Tryptophanyl-Prolyl-Valine [lu]

18220. Exchange of TrpProVal (SI) (SI_EX_trpproval[lu]_[luSI])
   Tryptophanyl-Prolyl-Valine [lu] => Tryptophanyl-Prolyl-Valine [luSI]

18221. Exchange of TrpProVal (SI) (SI_EX_trpproval[luSI]_[luLI])
   Tryptophanyl-Prolyl-Valine [luSI] => Tryptophanyl-Prolyl-Valine [luLI]

18222. Exchange of TrpProVal (LI) (LI_EX_trpproval[luLI]_[fe])
   Tryptophanyl-Prolyl-Valine [luLI] => Tryptophanyl-Prolyl-Valine [fe]

18223. Exchange of TrpSertyr (GI) (GI_EX_trpsertyr[lu]_[d])
   Tryptophanyl-Seryl-Tyrosine [d] => Tryptophanyl-Seryl-Tyrosine [lu]

18224. Exchange of TrpSertyr (SI) (SI_EX_trpsertyr[lu]_[luSI])
   Tryptophanyl-Seryl-Tyrosine [lu] => Tryptophanyl-Seryl-Tyrosine [luSI]

18225. Exchange of TrpSertyr (SI) (SI_EX_trpsertyr[luSI]_[luLI])
   Tryptophanyl-Seryl-Tyrosine [luSI] => Tryptophanyl-Seryl-Tyrosine [luLI]

18226. Exchange of TrpSertyr (LI) (LI_EX_trpsertyr[luLI]_[fe])
   Tryptophanyl-Seryl-Tyrosine [luLI] => Tryptophanyl-Seryl-Tyrosine [fe]

18227. Exchange of TrpThrGlu (GI) (GI_EX_trpthrglu[lu]_[d])
   Tryptophanyl-Threonyl-Glutamate [d] => Tryptophanyl-Threonyl-Glutamate [lu]

18228. Exchange of TrpThrGlu (SI) (SI_EX_trpthrglu[lu]_[luSI])
   Tryptophanyl-Threonyl-Glutamate [lu] => Tryptophanyl-Threonyl-Glutamate [luSI]

18229. Exchange of TrpThrGlu (SI) (SI_EX_trpthrglu[luSI]_[luLI])
   Tryptophanyl-Threonyl-Glutamate [luSI] => Tryptophanyl-Threonyl-Glutamate [luLI]

18230. Exchange of TrpThrGlu (LI) (LI_EX_trpthrglu[luLI]_[fe])
   Tryptophanyl-Threonyl-Glutamate [luLI] => Tryptophanyl-Threonyl-Glutamate [fe]

18231. Exchange of TrpThrIle (GI) (GI_EX_trpthrile[lu]_[d])
   Tryptophanyl-Threonyl-Isoleucine [d] => Tryptophanyl-Threonyl-Isoleucine [lu]

18232. Exchange of TrpThrIle (SI) (SI_EX_trpthrile[lu]_[luSI])
   Tryptophanyl-Threonyl-Isoleucine [lu] => Tryptophanyl-Threonyl-Isoleucine [luSI]

18233. Exchange of TrpThrIle (SI) (SI_EX_trpthrile[luSI]_[luLI])
   Tryptophanyl-Threonyl-Isoleucine [luSI] => Tryptophanyl-Threonyl-Isoleucine [luLI]

18234. Exchange of TrpThrIle (LI) (LI_EX_trpthrile[luLI]_[fe])
   Tryptophanyl-Threonyl-Isoleucine [luLI] => Tryptophanyl-Threonyl-Isoleucine [fe]

18235. Exchange of TrpThrtyr (GI) (GI_EX_trpthrtyr[lu]_[d])
   Tryptophanyl-Threonyl-Tyrosine [d] => Tryptophanyl-Threonyl-Tyrosine [lu]

18236. Exchange of TrpThrtyr (SI) (SI_EX_trpthrtyr[lu]_[luSI])
   Tryptophanyl-Threonyl-Tyrosine [lu] => Tryptophanyl-Threonyl-Tyrosine [luSI]

18237. Exchange of TrpThrtyr (SI) (SI_EX_trpthrtyr[luSI]_[luLI])
   Tryptophanyl-Threonyl-Tyrosine [luSI] => Tryptophanyl-Threonyl-Tyrosine [luLI]

18238. Exchange of TrpThrtyr (LI) (LI_EX_trpthrtyr[luLI]_[fe])
   Tryptophanyl-Threonyl-Tyrosine [luLI] => Tryptophanyl-Threonyl-Tyrosine [fe]

18239. Exchange of TrptyrGln (GI) (GI_EX_trptyrgln[lu]_[d])
   Tryptophanyl-Tyrosyl-Glutamine [d] => Tryptophanyl-Tyrosyl-Glutamine [lu]

18240. Exchange of TrptyrGln (SI) (SI_EX_trptyrgln[lu]_[luSI])
   Tryptophanyl-Tyrosyl-Glutamine [lu] => Tryptophanyl-Tyrosyl-Glutamine [luSI]

18241. Exchange of TrptyrGln (SI) (SI_EX_trptyrgln[luSI]_[luLI])
   Tryptophanyl-Tyrosyl-Glutamine [luSI] => Tryptophanyl-Tyrosyl-Glutamine [luLI]

18242. Exchange of TrptyrGln (LI) (LI_EX_trptyrgln[luLI]_[fe])
   Tryptophanyl-Tyrosyl-Glutamine [luLI] => Tryptophanyl-Tyrosyl-Glutamine [fe]

18243. Exchange of Trptyrtyr (GI) (GI_EX_trptyrtyr[lu]_[d])
   Tryptophanyl-Tyrosyl-Tyrosine [d] => Tryptophanyl-Tyrosyl-Tyrosine [lu]

18244. Exchange of Trptyrtyr (SI) (SI_EX_trptyrtyr[lu]_[luSI])
   Tryptophanyl-Tyrosyl-Tyrosine [lu] => Tryptophanyl-Tyrosyl-Tyrosine [luSI]

18245. Exchange of Trptyrtyr (SI) (SI_EX_trptyrtyr[luSI]_[luLI])
   Tryptophanyl-Tyrosyl-Tyrosine [luSI] => Tryptophanyl-Tyrosyl-Tyrosine [luLI]

18246. Exchange of Trptyrtyr (LI) (LI_EX_trptyrtyr[luLI]_[fe])
   Tryptophanyl-Tyrosyl-Tyrosine [luLI] => Tryptophanyl-Tyrosyl-Tyrosine [fe]

18247. Exchange of TrpValAsp (GI) (GI_EX_trpvalasp[lu]_[d])
   Tryptophanyl-Valyl-Aspartate [d] => Tryptophanyl-Valyl-Aspartate [lu]

18248. Exchange of TrpValAsp (SI) (SI_EX_trpvalasp[lu]_[luSI])
   Tryptophanyl-Valyl-Aspartate [lu] => Tryptophanyl-Valyl-Aspartate [luSI]

18249. Exchange of TrpValAsp (SI) (SI_EX_trpvalasp[luSI]_[luLI])
   Tryptophanyl-Valyl-Aspartate [luSI] => Tryptophanyl-Valyl-Aspartate [luLI]

18250. Exchange of TrpValAsp (LI) (LI_EX_trpvalasp[luLI]_[fe])
   Tryptophanyl-Valyl-Aspartate [luLI] => Tryptophanyl-Valyl-Aspartate [fe]

18251. Exchange of TyrAlaExchange of TyrAlaPhe (GI) (GI_EX_tyrala[lu]_[d])
   Tyrosyl-Alanine [d] => Tyrosyl-Alanine [lu]

18252. Exchange of TyrAlaExchange of TyrAlaPhe (SI) (SI_EX_tyrala[lu]_[luSI])
   Tyrosyl-Alanine [lu] => Tyrosyl-Alanine [luSI]

18253. Exchange of TyrAlaExchange of TyrAlaPhe (SI) (SI_EX_tyrala[luSI]_[luLI])
   Tyrosyl-Alanine [luSI] => Tyrosyl-Alanine [luLI]

18254. Exchange of TyrAlaExchange of TyrAlaPhe (LI) (LI_EX_tyrala[luLI]_[fe])
   Tyrosyl-Alanine [luLI] => Tyrosyl-Alanine [fe]

18255. Exchange of TyrAlaPhe (GI) (GI_EX_tyralaphe[lu]_[d])
   Tyrosyl-Alaninyl-Phenylalanine [d] => Tyrosyl-Alaninyl-Phenylalanine [lu]

18256. Exchange of TyrAlaPhe (SI) (SI_EX_tyralaphe[lu]_[luSI])
   Tyrosyl-Alaninyl-Phenylalanine [lu] => Tyrosyl-Alaninyl-Phenylalanine [luSI]

18257. Exchange of TyrAlaPhe (SI) (SI_EX_tyralaphe[luSI]_[luLI])
   Tyrosyl-Alaninyl-Phenylalanine [luSI] => Tyrosyl-Alaninyl-Phenylalanine [luLI]

18258. Exchange of TyrAlaPhe (LI) (LI_EX_tyralaphe[luLI]_[fe])
   Tyrosyl-Alaninyl-Phenylalanine [luLI] => Tyrosyl-Alaninyl-Phenylalanine [fe]

18259. Exchange of TyrArgGlu (GI) (GI_EX_tyrargglu[lu]_[d])
   Tyrosyl-Arginyl-Glutamate [d] => Tyrosyl-Arginyl-Glutamate [lu]

18260. Exchange of TyrArgGlu (SI) (SI_EX_tyrargglu[lu]_[luSI])
   Tyrosyl-Arginyl-Glutamate [lu] => Tyrosyl-Arginyl-Glutamate [luSI]

18261. Exchange of TyrArgGlu (SI) (SI_EX_tyrargglu[luSI]_[luLI])
   Tyrosyl-Arginyl-Glutamate [luSI] => Tyrosyl-Arginyl-Glutamate [luLI]

18262. Exchange of TyrArgGlu (LI) (LI_EX_tyrargglu[luLI]_[fe])
   Tyrosyl-Arginyl-Glutamate [luLI] => Tyrosyl-Arginyl-Glutamate [fe]

18263. Exchange of TyrArgSer (GI) (GI_EX_tyrargser[lu]_[d])
   Tyrosyl-Arginyl-Serine [d] => Tyrosyl-Arginyl-Serine [lu]

18264. Exchange of TyrArgSer (SI) (SI_EX_tyrargser[lu]_[luSI])
   Tyrosyl-Arginyl-Serine [lu] => Tyrosyl-Arginyl-Serine [luSI]

18265. Exchange of TyrArgSer (SI) (SI_EX_tyrargser[luSI]_[luLI])
   Tyrosyl-Arginyl-Serine [luSI] => Tyrosyl-Arginyl-Serine [luLI]

18266. Exchange of TyrArgSer (LI) (LI_EX_tyrargser[luLI]_[fe])
   Tyrosyl-Arginyl-Serine [luLI] => Tyrosyl-Arginyl-Serine [fe]

18267. Exchange of TyrAspArg (GI) (GI_EX_tyrasparg[lu]_[d])
   Tyrosyl-Aspartyl-Arginine [d] => Tyrosyl-Aspartyl-Arginine [lu]

18268. Exchange of TyrAspArg (SI) (SI_EX_tyrasparg[lu]_[luSI])
   Tyrosyl-Aspartyl-Arginine [lu] => Tyrosyl-Aspartyl-Arginine [luSI]

18269. Exchange of TyrAspArg (SI) (SI_EX_tyrasparg[luSI]_[luLI])
   Tyrosyl-Aspartyl-Arginine [luSI] => Tyrosyl-Aspartyl-Arginine [luLI]

18270. Exchange of TyrAspArg (LI) (LI_EX_tyrasparg[luLI]_[fe])
   Tyrosyl-Aspartyl-Arginine [luLI] => Tyrosyl-Aspartyl-Arginine [fe]

18271. Exchange of TyrCysGly (GI) (GI_EX_tyrcysgly[lu]_[d])
   Tyrosyl-Cysteinyl-Glycine [d] => Tyrosyl-Cysteinyl-Glycine [lu]

18272. Exchange of TyrCysGly (SI) (SI_EX_tyrcysgly[lu]_[luSI])
   Tyrosyl-Cysteinyl-Glycine [lu] => Tyrosyl-Cysteinyl-Glycine [luSI]

18273. Exchange of TyrCysGly (SI) (SI_EX_tyrcysgly[luSI]_[luLI])
   Tyrosyl-Cysteinyl-Glycine [luSI] => Tyrosyl-Cysteinyl-Glycine [luLI]

18274. Exchange of TyrCysGly (LI) (LI_EX_tyrcysgly[luLI]_[fe])
   Tyrosyl-Cysteinyl-Glycine [luLI] => Tyrosyl-Cysteinyl-Glycine [fe]

18275. Exchange of TyrCysThr (GI) (GI_EX_tyrcysthr[lu]_[d])
   Tyrosyl-Cysteinyl-Threonine [d] => Tyrosyl-Cysteinyl-Threonine [lu]

18276. Exchange of TyrCysThr (SI) (SI_EX_tyrcysthr[lu]_[luSI])
   Tyrosyl-Cysteinyl-Threonine [lu] => Tyrosyl-Cysteinyl-Threonine [luSI]

18277. Exchange of TyrCysThr (SI) (SI_EX_tyrcysthr[luSI]_[luLI])
   Tyrosyl-Cysteinyl-Threonine [luSI] => Tyrosyl-Cysteinyl-Threonine [luLI]

18278. Exchange of TyrCysThr (LI) (LI_EX_tyrcysthr[luLI]_[fe])
   Tyrosyl-Cysteinyl-Threonine [luLI] => Tyrosyl-Cysteinyl-Threonine [fe]

18279. Exchange of TyrGlu (GI) (GI_EX_tyrglu[lu]_[d])
   Tyrosyl-Glutamate [d] => Tyrosyl-Glutamate [lu]

18280. Exchange of TyrGlu (SI) (SI_EX_tyrglu[lu]_[luSI])
   Tyrosyl-Glutamate [lu] => Tyrosyl-Glutamate [luSI]

18281. Exchange of TyrGlu (SI) (SI_EX_tyrglu[luSI]_[luLI])
   Tyrosyl-Glutamate [luSI] => Tyrosyl-Glutamate [luLI]

18282. Exchange of TyrGlu (LI) (LI_EX_tyrglu[luLI]_[fe])
   Tyrosyl-Glutamate [luLI] => Tyrosyl-Glutamate [fe]

18283. Exchange of TyrLeuArg (GI) (GI_EX_tyrleuarg[lu]_[d])
   Tyrosyl-Leucyl-Arginine [d] => Tyrosyl-Leucyl-Arginine [lu]

18284. Exchange of TyrLeuArg (SI) (SI_EX_tyrleuarg[lu]_[luSI])
   Tyrosyl-Leucyl-Arginine [lu] => Tyrosyl-Leucyl-Arginine [luSI]

18285. Exchange of TyrLeuArg (SI) (SI_EX_tyrleuarg[luSI]_[luLI])
   Tyrosyl-Leucyl-Arginine [luSI] => Tyrosyl-Leucyl-Arginine [luLI]

18286. Exchange of TyrLeuArg (LI) (LI_EX_tyrleuarg[luLI]_[fe])
   Tyrosyl-Leucyl-Arginine [luLI] => Tyrosyl-Leucyl-Arginine [fe]

18287. Exchange of TyrPhetyr (GI) (GI_EX_tyrphetyr[lu]_[d])
   Tyrosyl-Phenylalanyl-Tyrosine [d] => Tyrosyl-Phenylalanyl-Tyrosine [lu]

18288. Exchange of TyrPhetyr (SI) (SI_EX_tyrphetyr[lu]_[luSI])
   Tyrosyl-Phenylalanyl-Tyrosine [lu] => Tyrosyl-Phenylalanyl-Tyrosine [luSI]

18289. Exchange of TyrPhetyr (SI) (SI_EX_tyrphetyr[luSI]_[luLI])
   Tyrosyl-Phenylalanyl-Tyrosine [luSI] => Tyrosyl-Phenylalanyl-Tyrosine [luLI]

18290. Exchange of TyrPhetyr (LI) (LI_EX_tyrphetyr[luLI]_[fe])
   Tyrosyl-Phenylalanyl-Tyrosine [luLI] => Tyrosyl-Phenylalanyl-Tyrosine [fe]

18291. Exchange of TyrThr (GI) (GI_EX_tyrthr[lu]_[d])
   Tyrosyl-Threonine [d] => Tyrosyl-Threonine [lu]

18292. Exchange of TyrThr (SI) (SI_EX_tyrthr[lu]_[luSI])
   Tyrosyl-Threonine [lu] => Tyrosyl-Threonine [luSI]

18293. Exchange of TyrThr (SI) (SI_EX_tyrthr[luSI]_[luLI])
   Tyrosyl-Threonine [luSI] => Tyrosyl-Threonine [luLI]

18294. Exchange of TyrThr (LI) (LI_EX_tyrthr[luLI]_[fe])
   Tyrosyl-Threonine [luLI] => Tyrosyl-Threonine [fe]

18295. Exchange of TyrTrpPhe (GI) (GI_EX_tyrtrpphe[lu]_[d])
   Tyrosyl-Tryptophanyl-Phenylalanine [d] => Tyrosyl-Tryptophanyl-Phenylalanine [lu]

18296. Exchange of TyrTrpPhe (SI) (SI_EX_tyrtrpphe[lu]_[luSI])
   Tyrosyl-Tryptophanyl-Phenylalanine [lu] => Tyrosyl-Tryptophanyl-Phenylalanine [luSI]

18297. Exchange of TyrTrpPhe (SI) (SI_EX_tyrtrpphe[luSI]_[luLI])
   Tyrosyl-Tryptophanyl-Phenylalanine [luSI] => Tyrosyl-Tryptophanyl-Phenylalanine [luLI]

18298. Exchange of TyrTrpPhe (LI) (LI_EX_tyrtrpphe[luLI]_[fe])
   Tyrosyl-Tryptophanyl-Phenylalanine [luLI] => Tyrosyl-Tryptophanyl-Phenylalanine [fe]

18299. Exchange of Tyrtyr (GI) (GI_EX_tyrtyr[lu]_[d])
   Tyrosyl-Tyrosine [d] => Tyrosyl-Tyrosine [lu]

18300. Exchange of Tyrtyr (SI) (SI_EX_tyrtyr[lu]_[luSI])
   Tyrosyl-Tyrosine [lu] => Tyrosyl-Tyrosine [luSI]

18301. Exchange of Tyrtyr (SI) (SI_EX_tyrtyr[luSI]_[luLI])
   Tyrosyl-Tyrosine [luSI] => Tyrosyl-Tyrosine [luLI]

18302. Exchange of Tyrtyr (LI) (LI_EX_tyrtyr[luLI]_[fe])
   Tyrosyl-Tyrosine [luLI] => Tyrosyl-Tyrosine [fe]

18303. Exchange of TyrValMet (GI) (GI_EX_tyrvalmet[lu]_[d])
   Tyrosyl-Valyl-Methionine [d] => Tyrosyl-Valyl-Methionine [lu]

18304. Exchange of TyrValMet (SI) (SI_EX_tyrvalmet[lu]_[luSI])
   Tyrosyl-Valyl-Methionine [lu] => Tyrosyl-Valyl-Methionine [luSI]

18305. Exchange of TyrValMet (SI) (SI_EX_tyrvalmet[luSI]_[luLI])
   Tyrosyl-Valyl-Methionine [luSI] => Tyrosyl-Valyl-Methionine [luLI]

18306. Exchange of TyrValMet (LI) (LI_EX_tyrvalmet[luLI]_[fe])
   Tyrosyl-Valyl-Methionine [luLI] => Tyrosyl-Valyl-Methionine [fe]

18307. Exchange of ValArgGly (GI) (GI_EX_valarggly[lu]_[d])
   Valyl-Arginyl-Glycine [d] => Valyl-Arginyl-Glycine [lu]

18308. Exchange of ValArgGly (SI) (SI_EX_valarggly[lu]_[luSI])
   Valyl-Arginyl-Glycine [lu] => Valyl-Arginyl-Glycine [luSI]

18309. Exchange of ValArgGly (SI) (SI_EX_valarggly[luSI]_[luLI])
   Valyl-Arginyl-Glycine [luSI] => Valyl-Arginyl-Glycine [luLI]

18310. Exchange of ValArgGly (LI) (LI_EX_valarggly[luLI]_[fe])
   Valyl-Arginyl-Glycine [luLI] => Valyl-Arginyl-Glycine [fe]

18311. Exchange of ValHisAsn (GI) (GI_EX_valhisasn[lu]_[d])
   Valyl-Histidyl-Asparagine [d] => Valyl-Histidyl-Asparagine [lu]

18312. Exchange of ValHisAsn (SI) (SI_EX_valhisasn[lu]_[luSI])
   Valyl-Histidyl-Asparagine [lu] => Valyl-Histidyl-Asparagine [luSI]

18313. Exchange of ValHisAsn (SI) (SI_EX_valhisasn[luSI]_[luLI])
   Valyl-Histidyl-Asparagine [luSI] => Valyl-Histidyl-Asparagine [luLI]

18314. Exchange of ValHisAsn (LI) (LI_EX_valhisasn[luLI]_[fe])
   Valyl-Histidyl-Asparagine [luLI] => Valyl-Histidyl-Asparagine [fe]

18315. Exchange of ValLeuPhe (GI) (GI_EX_valleuphe[lu]_[d])
   Valyl-Leucyl-Phenylalanine [d] => Valyl-Leucyl-Phenylalanine [lu]

18316. Exchange of ValLeuPhe (SI) (SI_EX_valleuphe[lu]_[luSI])
   Valyl-Leucyl-Phenylalanine [lu] => Valyl-Leucyl-Phenylalanine [luSI]

18317. Exchange of ValLeuPhe (SI) (SI_EX_valleuphe[luSI]_[luLI])
   Valyl-Leucyl-Phenylalanine [luSI] => Valyl-Leucyl-Phenylalanine [luLI]

18318. Exchange of ValLeuPhe (LI) (LI_EX_valleuphe[luLI]_[fe])
   Valyl-Leucyl-Phenylalanine [luLI] => Valyl-Leucyl-Phenylalanine [fe]

18319. Exchange of ValLystyr (GI) (GI_EX_vallystyr[lu]_[d])
   Valyl-Lysyl-Tyrosine [d] => Valyl-Lysyl-Tyrosine [lu]

18320. Exchange of ValLystyr (SI) (SI_EX_vallystyr[lu]_[luSI])
   Valyl-Lysyl-Tyrosine [lu] => Valyl-Lysyl-Tyrosine [luSI]

18321. Exchange of ValLystyr (SI) (SI_EX_vallystyr[luSI]_[luLI])
   Valyl-Lysyl-Tyrosine [luSI] => Valyl-Lysyl-Tyrosine [luLI]

18322. Exchange of ValLystyr (LI) (LI_EX_vallystyr[luLI]_[fe])
   Valyl-Lysyl-Tyrosine [luLI] => Valyl-Lysyl-Tyrosine [fe]

18323. Exchange of ValPheArg (GI) (GI_EX_valphearg[lu]_[d])
   Valyl-Phenylalanyl-Arginine [d] => Valyl-Phenylalanyl-Arginine [lu]

18324. Exchange of ValPheArg (SI) (SI_EX_valphearg[lu]_[luSI])
   Valyl-Phenylalanyl-Arginine [lu] => Valyl-Phenylalanyl-Arginine [luSI]

18325. Exchange of ValPheArg (SI) (SI_EX_valphearg[luSI]_[luLI])
   Valyl-Phenylalanyl-Arginine [luSI] => Valyl-Phenylalanyl-Arginine [luLI]

18326. Exchange of ValPheArg (LI) (LI_EX_valphearg[luLI]_[fe])
   Valyl-Phenylalanyl-Arginine [luLI] => Valyl-Phenylalanyl-Arginine [fe]

18327. Exchange of ValProTrp (GI) (GI_EX_valprotrp[lu]_[d])
   Valyl-Prolyl-Tryptophan [d] => Valyl-Prolyl-Tryptophan [lu]

18328. Exchange of ValProTrp (SI) (SI_EX_valprotrp[lu]_[luSI])
   Valyl-Prolyl-Tryptophan [lu] => Valyl-Prolyl-Tryptophan [luSI]

18329. Exchange of ValProTrp (SI) (SI_EX_valprotrp[luSI]_[luLI])
   Valyl-Prolyl-Tryptophan [luSI] => Valyl-Prolyl-Tryptophan [luLI]

18330. Exchange of ValProTrp (LI) (LI_EX_valprotrp[luLI]_[fe])
   Valyl-Prolyl-Tryptophan [luLI] => Valyl-Prolyl-Tryptophan [fe]

18331. Exchange of ValSerArg (GI) (GI_EX_valserarg[lu]_[d])
   Valyl-Seryl-Arginine [d] => Valyl-Seryl-Arginine [lu]

18332. Exchange of ValSerArg (SI) (SI_EX_valserarg[lu]_[luSI])
   Valyl-Seryl-Arginine [lu] => Valyl-Seryl-Arginine [luSI]

18333. Exchange of ValSerArg (SI) (SI_EX_valserarg[luSI]_[luLI])
   Valyl-Seryl-Arginine [luSI] => Valyl-Seryl-Arginine [luLI]

18334. Exchange of ValSerArg (LI) (LI_EX_valserarg[luLI]_[fe])
   Valyl-Seryl-Arginine [luLI] => Valyl-Seryl-Arginine [fe]

18335. Exchange of ValTrpPhe (GI) (GI_EX_valtrpphe[lu]_[d])
   Valyl-Tryptophanyl-Phenylalanine [d] => Valyl-Tryptophanyl-Phenylalanine [lu]

18336. Exchange of ValTrpPhe (SI) (SI_EX_valtrpphe[lu]_[luSI])
   Valyl-Tryptophanyl-Phenylalanine [lu] => Valyl-Tryptophanyl-Phenylalanine [luSI]

18337. Exchange of ValTrpPhe (SI) (SI_EX_valtrpphe[luSI]_[luLI])
   Valyl-Tryptophanyl-Phenylalanine [luSI] => Valyl-Tryptophanyl-Phenylalanine [luLI]

18338. Exchange of ValTrpPhe (LI) (LI_EX_valtrpphe[luLI]_[fe])
   Valyl-Tryptophanyl-Phenylalanine [luLI] => Valyl-Tryptophanyl-Phenylalanine [fe]

18339. Exchange of ValTrpVal (GI) (GI_EX_valtrpval[lu]_[d])
   Valyl-Tryptophanyl-Valine [d] => Valyl-Tryptophanyl-Valine [lu]

18340. Exchange of ValTrpVal (SI) (SI_EX_valtrpval[lu]_[luSI])
   Valyl-Tryptophanyl-Valine [lu] => Valyl-Tryptophanyl-Valine [luSI]

18341. Exchange of ValTrpVal (SI) (SI_EX_valtrpval[luSI]_[luLI])
   Valyl-Tryptophanyl-Valine [luSI] => Valyl-Tryptophanyl-Valine [luLI]

18342. Exchange of ValTrpVal (LI) (LI_EX_valtrpval[luLI]_[fe])
   Valyl-Tryptophanyl-Valine [luLI] => Valyl-Tryptophanyl-Valine [fe]

18343. Exchange of ValVal (GI) (GI_EX_valval[lu]_[d])
   Valyl-Valine [d] => Valyl-Valine [lu]

18344. Exchange of ValVal (SI) (SI_EX_valval[lu]_[luSI])
   Valyl-Valine [lu] => Valyl-Valine [luSI]

18345. Exchange of ValVal (SI) (SI_EX_valval[luSI]_[luLI])
   Valyl-Valine [luSI] => Valyl-Valine [luLI]

18346. Exchange of ValVal (LI) (LI_EX_valval[luLI]_[fe])
   Valyl-Valine [luLI] => Valyl-Valine [fe]

18347. Exchange of TrpGlyAsp (GI) (GI_EX_trpglyasp[lu]_[d])
   Tryptophanyl-Glycyl-Aspartate [d] => Tryptophanyl-Glycyl-Aspartate [lu]

18348. Exchange of TrpGlyAsp (SI) (SI_EX_trpglyasp[lu]_[luSI])
   Tryptophanyl-Glycyl-Aspartate [lu] => Tryptophanyl-Glycyl-Aspartate [luSI]

18349. Exchange of TrpGlyAsp (SI) (SI_EX_trpglyasp[luSI]_[luLI])
   Tryptophanyl-Glycyl-Aspartate [luSI] => Tryptophanyl-Glycyl-Aspartate [luLI]

18350. Exchange of TrpGlyAsp (LI) (LI_EX_trpglyasp[luLI]_[fe])
   Tryptophanyl-Glycyl-Aspartate [luLI] => Tryptophanyl-Glycyl-Aspartate [fe]

18351. GI_EX_12ppd_S[lu]_[d]
   "(S)-Propane-1,2-diol" [d] => "(S)-Propane-1,2-diol" [lu]

18352. SI_EX_12ppd_S[lu]_[luSI]
   "(S)-Propane-1,2-diol" [lu] => "(S)-Propane-1,2-diol" [luSI]

18353. SI_EX_12ppd_S[luSI]_[luLI]
   "(S)-Propane-1,2-diol" [luSI] => "(S)-Propane-1,2-diol" [luLI]

18354. LI_EX_12ppd_S[luLI]_[fe]
   "(S)-Propane-1,2-diol" [luLI] => "(S)-Propane-1,2-diol" [fe]

18355. GI_EX_13ppd[lu]_[d]
   "Propane-1,3-diol" [d] => "Propane-1,3-diol" [lu]

18356. SI_EX_13ppd[lu]_[luSI]
   "Propane-1,3-diol" [lu] => "Propane-1,3-diol" [luSI]

18357. SI_EX_13ppd[luSI]_[luLI]
   "Propane-1,3-diol" [luSI] => "Propane-1,3-diol" [luLI]

18358. LI_EX_13ppd[luLI]_[fe]
   "Propane-1,3-diol" [luLI] => "Propane-1,3-diol" [fe]

18359. GI_EX_15dap[lu]_[d]
   "1,5-Diaminopentane" [d] => "1,5-Diaminopentane" [lu]

18360. SI_EX_15dap[lu]_[luSI]
   "1,5-Diaminopentane" [lu] => "1,5-Diaminopentane" [luSI]

18361. SI_EX_15dap[luSI]_[luLI]
   "1,5-Diaminopentane" [luSI] => "1,5-Diaminopentane" [luLI]

18362. LI_EX_15dap[luLI]_[fe]
   "1,5-Diaminopentane" [luLI] => "1,5-Diaminopentane" [fe]

18363. GI_EX_2ddglcn[lu]_[d]
   2-Dehydro-3-deoxy-D-gluconate [d] => 2-Dehydro-3-deoxy-D-gluconate [lu]

18364. SI_EX_2ddglcn[lu]_[luSI]
   2-Dehydro-3-deoxy-D-gluconate [lu] => 2-Dehydro-3-deoxy-D-gluconate [luSI]

18365. SI_EX_2ddglcn[luSI]_[luLI]
   2-Dehydro-3-deoxy-D-gluconate [luSI] => 2-Dehydro-3-deoxy-D-gluconate [luLI]

18366. LI_EX_2ddglcn[luLI]_[fe]
   2-Dehydro-3-deoxy-D-gluconate [luLI] => 2-Dehydro-3-deoxy-D-gluconate [fe]

18367. GI_EX_2mbut[lu]_[d]
   Ethylmethylacetic acid [d] => Ethylmethylacetic acid [lu]

18368. SI_EX_2mbut[lu]_[luSI]
   Ethylmethylacetic acid [lu] => Ethylmethylacetic acid [luSI]

18369. SI_EX_2mbut[luSI]_[luLI]
   Ethylmethylacetic acid [luSI] => Ethylmethylacetic acid [luLI]

18370. LI_EX_2mbut[luLI]_[fe]
   Ethylmethylacetic acid [luLI] => Ethylmethylacetic acid [fe]

18371. GI_EX_2omfuc[lu]_[d]
   2-o-methylfucose (rare sugar in rhamnogalacturonan II) [d] => 2-o-methylfucose (rare sugar in rhamnogalacturonan II) [lu]

18372. SI_EX_2omfuc[lu]_[luSI]
   2-o-methylfucose (rare sugar in rhamnogalacturonan II) [lu] => 2-o-methylfucose (rare sugar in rhamnogalacturonan II) [luSI]

18373. SI_EX_2omfuc[luSI]_[luLI]
   2-o-methylfucose (rare sugar in rhamnogalacturonan II) [luSI] => 2-o-methylfucose (rare sugar in rhamnogalacturonan II) [luLI]

18374. LI_EX_2omfuc[luLI]_[fe]
   2-o-methylfucose (rare sugar in rhamnogalacturonan II) [luLI] => 2-o-methylfucose (rare sugar in rhamnogalacturonan II) [fe]

18375. GI_EX_2omxyl[lu]_[d]
   2-O-methylxylose (rare sugar in rhamnogalacturonan II) [d] => 2-O-methylxylose (rare sugar in rhamnogalacturonan II) [lu]

18376. SI_EX_2omxyl[lu]_[luSI]
   2-O-methylxylose (rare sugar in rhamnogalacturonan II) [lu] => 2-O-methylxylose (rare sugar in rhamnogalacturonan II) [luSI]

18377. SI_EX_2omxyl[luSI]_[luLI]
   2-O-methylxylose (rare sugar in rhamnogalacturonan II) [luSI] => 2-O-methylxylose (rare sugar in rhamnogalacturonan II) [luLI]

18378. LI_EX_2omxyl[luLI]_[fe]
   2-O-methylxylose (rare sugar in rhamnogalacturonan II) [luLI] => 2-O-methylxylose (rare sugar in rhamnogalacturonan II) [fe]

18379. GI_EX_3ddlhept[lu]_[d]
   3-deoxy-d-lyxo-heptulosaric acid (rare sugar in rhamnogalacturonan II) [d] => 3-deoxy-d-lyxo-heptulosaric acid (rare sugar in rhamnogalacturonan II) [lu]

18380. SI_EX_3ddlhept[lu]_[luSI]
   3-deoxy-d-lyxo-heptulosaric acid (rare sugar in rhamnogalacturonan II) [lu] => 3-deoxy-d-lyxo-heptulosaric acid (rare sugar in rhamnogalacturonan II) [luSI]

18381. SI_EX_3ddlhept[luSI]_[luLI]
   3-deoxy-d-lyxo-heptulosaric acid (rare sugar in rhamnogalacturonan II) [luSI] => 3-deoxy-d-lyxo-heptulosaric acid (rare sugar in rhamnogalacturonan II) [luLI]

18382. LI_EX_3ddlhept[luLI]_[fe]
   3-deoxy-d-lyxo-heptulosaric acid (rare sugar in rhamnogalacturonan II) [luLI] => 3-deoxy-d-lyxo-heptulosaric acid (rare sugar in rhamnogalacturonan II) [fe]

18383. GI_EX_3hphac[lu]_[d]
   3-Hydroxyphenylacetic acid [d] => 3-Hydroxyphenylacetic acid [lu]

18384. SI_EX_3hphac[lu]_[luSI]
   3-Hydroxyphenylacetic acid [lu] => 3-Hydroxyphenylacetic acid [luSI]

18385. SI_EX_3hphac[luSI]_[luLI]
   3-Hydroxyphenylacetic acid [luSI] => 3-Hydroxyphenylacetic acid [luLI]

18386. LI_EX_3hphac[luLI]_[fe]
   3-Hydroxyphenylacetic acid [luLI] => 3-Hydroxyphenylacetic acid [fe]

18387. GI_EX_4hoxpacd[lu]_[d]
   4-Hydroxyphenylacetaldehyde [d] => 4-Hydroxyphenylacetaldehyde [lu]

18388. SI_EX_4hoxpacd[lu]_[luSI]
   4-Hydroxyphenylacetaldehyde [lu] => 4-Hydroxyphenylacetaldehyde [luSI]

18389. SI_EX_4hoxpacd[luSI]_[luLI]
   4-Hydroxyphenylacetaldehyde [luSI] => 4-Hydroxyphenylacetaldehyde [luLI]

18390. LI_EX_4hoxpacd[luLI]_[fe]
   4-Hydroxyphenylacetaldehyde [luLI] => 4-Hydroxyphenylacetaldehyde [fe]

18391. GI_EX_4mcat[lu]_[d]
   4-Methylcatechol [d] => 4-Methylcatechol [lu]

18392. SI_EX_4mcat[lu]_[luSI]
   4-Methylcatechol [lu] => 4-Methylcatechol [luSI]

18393. SI_EX_4mcat[luSI]_[luLI]
   4-Methylcatechol [luSI] => 4-Methylcatechol [luLI]

18394. LI_EX_4mcat[luLI]_[fe]
   4-Methylcatechol [luLI] => 4-Methylcatechol [fe]

18395. GI_EX_5aptn[lu]_[d]
   5-Aminopentanoic acid [d] => 5-Aminopentanoic acid [lu]

18396. SI_EX_5aptn[lu]_[luSI]
   5-Aminopentanoic acid [lu] => 5-Aminopentanoic acid [luSI]

18397. SI_EX_5aptn[luSI]_[luLI]
   5-Aminopentanoic acid [luSI] => 5-Aminopentanoic acid [luLI]

18398. LI_EX_5aptn[luLI]_[fe]
   5-Aminopentanoic acid [luLI] => 5-Aminopentanoic acid [fe]

18399. GI_EX_Cit_Mg[lu]_[d]
   Citrate-Mg [d] => Citrate-Mg [lu]

18400. SI_EX_Cit_Mg[lu]_[luSI]
   Citrate-Mg [lu] => Citrate-Mg [luSI]

18401. SI_EX_Cit_Mg[luSI]_[luLI]
   Citrate-Mg [luSI] => Citrate-Mg [luLI]

18402. LI_EX_Cit_Mg[luLI]_[fe]
   Citrate-Mg [luLI] => Citrate-Mg [fe]

18403. GI_EX_HC00319[lu]_[d]
   Malonic acid [d] => Malonic acid [lu]

18404. SI_EX_HC00319[lu]_[luSI]
   Malonic acid [lu] => Malonic acid [luSI]

18405. SI_EX_HC00319[luSI]_[luLI]
   Malonic acid [luSI] => Malonic acid [luLI]

18406. LI_EX_HC00319[luLI]_[fe]
   Malonic acid [luLI] => Malonic acid [fe]

18407. GI_EX_Ser_Thr[lu]_[d]
   Protein-Linked Serine Or Threonine Residue (O-Glycosylation Site) [d] => Protein-Linked Serine Or Threonine Residue (O-Glycosylation Site) [lu]

18408. SI_EX_Ser_Thr[lu]_[luSI]
   Protein-Linked Serine Or Threonine Residue (O-Glycosylation Site) [lu] => Protein-Linked Serine Or Threonine Residue (O-Glycosylation Site) [luSI]

18409. SI_EX_Ser_Thr[luSI]_[luLI]
   Protein-Linked Serine Or Threonine Residue (O-Glycosylation Site) [luSI] => Protein-Linked Serine Or Threonine Residue (O-Glycosylation Site) [luLI]

18410. LI_EX_Ser_Thr[luLI]_[fe]
   Protein-Linked Serine Or Threonine Residue (O-Glycosylation Site) [luLI] => Protein-Linked Serine Or Threonine Residue (O-Glycosylation Site) [fe]

18411. GI_EX_T_antigen[lu]_[d]
   T-Antigen (Core 1) [d] => T-Antigen (Core 1) [lu]

18412. SI_EX_T_antigen[lu]_[luSI]
   T-Antigen (Core 1) [lu] => T-Antigen (Core 1) [luSI]

18413. SI_EX_T_antigen[luSI]_[luLI]
   T-Antigen (Core 1) [luSI] => T-Antigen (Core 1) [luLI]

18414. LI_EX_T_antigen[luLI]_[fe]
   T-Antigen (Core 1) [luLI] => T-Antigen (Core 1) [fe]

18415. GI_EX_Tn_antigen[lu]_[d]
   Tn Antigen [d] => Tn Antigen [lu]

18416. SI_EX_Tn_antigen[lu]_[luSI]
   Tn Antigen [lu] => Tn Antigen [luSI]

18417. SI_EX_Tn_antigen[luSI]_[luLI]
   Tn Antigen [luSI] => Tn Antigen [luLI]

18418. LI_EX_Tn_antigen[luLI]_[fe]
   Tn Antigen [luLI] => Tn Antigen [fe]

18419. GI_EX_acerA[lu]_[d]
   Aceric acid (3-C-carboxy-5-deoxy-l-xylose) (rare sugar in rhamnogalacturonan II) [d] => Aceric acid (3-C-carboxy-5-deoxy-l-xylose) (rare sugar in rhamnogalacturonan II) [lu]

18420. SI_EX_acerA[lu]_[luSI]
   Aceric acid (3-C-carboxy-5-deoxy-l-xylose) (rare sugar in rhamnogalacturonan II) [lu] => Aceric acid (3-C-carboxy-5-deoxy-l-xylose) (rare sugar in rhamnogalacturonan II) [luSI]

18421. SI_EX_acerA[luSI]_[luLI]
   Aceric acid (3-C-carboxy-5-deoxy-l-xylose) (rare sugar in rhamnogalacturonan II) [luSI] => Aceric acid (3-C-carboxy-5-deoxy-l-xylose) (rare sugar in rhamnogalacturonan II) [luLI]

18422. LI_EX_acerA[luLI]_[fe]
   Aceric acid (3-C-carboxy-5-deoxy-l-xylose) (rare sugar in rhamnogalacturonan II) [luLI] => Aceric acid (3-C-carboxy-5-deoxy-l-xylose) (rare sugar in rhamnogalacturonan II) [fe]

18423. GI_EX_acgalglcur[lu]_[d]
   Dimer GalNAc-GlcA [d] => Dimer GalNAc-GlcA [lu]

18424. SI_EX_acgalglcur[lu]_[luSI]
   Dimer GalNAc-GlcA [lu] => Dimer GalNAc-GlcA [luSI]

18425. SI_EX_acgalglcur[luSI]_[luLI]
   Dimer GalNAc-GlcA [luSI] => Dimer GalNAc-GlcA [luLI]

18426. LI_EX_acgalglcur[luLI]_[fe]
   Dimer GalNAc-GlcA [luLI] => Dimer GalNAc-GlcA [fe]

18427. GI_EX_acgalidour2s[lu]_[d]
   Dimer GalNAc-IdoA2S [d] => Dimer GalNAc-IdoA2S [lu]

18428. SI_EX_acgalidour2s[lu]_[luSI]
   Dimer GalNAc-IdoA2S [lu] => Dimer GalNAc-IdoA2S [luSI]

18429. SI_EX_acgalidour2s[luSI]_[luLI]
   Dimer GalNAc-IdoA2S [luSI] => Dimer GalNAc-IdoA2S [luLI]

18430. LI_EX_acgalidour2s[luLI]_[fe]
   Dimer GalNAc-IdoA2S [luLI] => Dimer GalNAc-IdoA2S [fe]

18431. GI_EX_acgalidour[lu]_[d]
   Dimer GalNAc-IdoA [d] => Dimer GalNAc-IdoA [lu]

18432. SI_EX_acgalidour[lu]_[luSI]
   Dimer GalNAc-IdoA [lu] => Dimer GalNAc-IdoA [luSI]

18433. SI_EX_acgalidour[luSI]_[luLI]
   Dimer GalNAc-IdoA [luSI] => Dimer GalNAc-IdoA [luLI]

18434. LI_EX_acgalidour[luLI]_[fe]
   Dimer GalNAc-IdoA [luLI] => Dimer GalNAc-IdoA [fe]

18435. GI_EX_actn_R[lu]_[d]
   (R)-Acetoin [d] => (R)-Acetoin [lu]

18436. SI_EX_actn_R[lu]_[luSI]
   (R)-Acetoin [lu] => (R)-Acetoin [luSI]

18437. SI_EX_actn_R[luSI]_[luLI]
   (R)-Acetoin [luSI] => (R)-Acetoin [luLI]

18438. LI_EX_actn_R[luLI]_[fe]
   (R)-Acetoin [luLI] => (R)-Acetoin [fe]

18439. GI_EX_alaasp[lu]_[d]
   L-alanyl-L-aspartate [d] => L-alanyl-L-aspartate [lu]

18440. SI_EX_alaasp[lu]_[luSI]
   L-alanyl-L-aspartate [lu] => L-alanyl-L-aspartate [luSI]

18441. SI_EX_alaasp[luSI]_[luLI]
   L-alanyl-L-aspartate [luSI] => L-alanyl-L-aspartate [luLI]

18442. LI_EX_alaasp[luLI]_[fe]
   L-alanyl-L-aspartate [luLI] => L-alanyl-L-aspartate [fe]

18443. GI_EX_alagln[lu]_[d]
   L-alanyl-L-glutamine [d] => L-alanyl-L-glutamine [lu]